Arachidonic acid metabolism in Saccharomyces cerevisiae S288C
Subsystem of Model Exported from COBRA Toolbox (hongzhonglu/yeast_GEM_multi_omics_analysis), a genome-scale metabolic model of Saccharomyces cerevisiae S288C. It holds 6 reactions and 1 gene.

1. leukotriene A4 hydrolase
   H2O + leukotriene A4 <=> (5S,6S)-di-HETE  (cytoplasm)
   Genes: LAP2 [YNL045W]

2. leukotriene A4 hydrolase
   H2O + leukotriene A4 <=> (5S,6S)-di-HETE  (cytoplasm)
   Genes: LAP2 [YNL045W]

3. leukotriene A4 hydrolase
   H2O + leukotriene A4 <=> Delta(6)-trans,Delta(8)-cis-leukotriene B4  (cytoplasm)
   Genes: LAP2 [YNL045W]

4. leukotriene A4 hydrolase
   H2O + leukotriene A4 <=> Delta(6)-trans,Delta(8)-cis-leukotriene B4  (cytoplasm)
   Genes: LAP2 [YNL045W]

5. leukotriene A4 hydrolase
   H2O + leukotriene A4 <=> leukotriene B4  (cytoplasm)
   Genes: LAP2 [YNL045W]

6. leukotriene A4 hydrolase
   H2O + leukotriene A4 <=> leukotriene B4  (cytoplasm)
   Genes: LAP2 [YNL045W]